Glycosphingolipid metabolism in Mus musculus
Subsystem of Post-synaptic neuron GSMM (SchroederLabWSU/ecMMU1868-TPS), a genome-scale metabolic model of Mus musculus. It holds 115 reactions and 51 genes.

reaction | equation | compartment | EC | gene rule | PMID
HMR_0793: Galactosylceramidase | D-Galactosyl-N-Acylsphingosine [lysosome] + H2O [lysosome] + 0.123808 prot_P54818 [cytoplasm] -> N-Acylsphingosine [lysosome] + D-Glucose [lysosome] | several | - | Galc | -
HMR_0835: HMR 0835 | N-Acetyl-Beta-D-Galactosaminyl-(1->4)-[Alpha-N-Acetylneuraminosyl-(2->3)]-Beta-D-Galactosyl-Beta-D-Glucosyl-(1<->1)-Ceramide Anion [lysosome] + H+ [lysosome] + 0.622043 prot_Q5F1Z8 [cytoplasm] -> Gm2A:Gm2-Ganglioside [lysosome] | several | - | Gm2a | -
HMR_0836_EXP_1: Beta-N-Acetylhexosaminidase | Gm2A:Gm2-Ganglioside [lysosome] + H2O [lysosome] + 6.38221 prot_Q3TXR9 [cytoplasm] -> N-Acetyl-D-Galactosamine [lysosome] + Alpha-N-Acetylneuraminosyl-(2->3)-Beta-D-Galactosyl-(1->4)-Beta-D-Glucosylceramide [lysosome] + H+ [lysosome] | several | - | Hexb | -
HMR_0836_EXP_2: Beta-N-Acetylhexosaminidase | Gm2A:Gm2-Ganglioside [lysosome] + H2O [lysosome] + 6.46721 prot_F6UV46 [cytoplasm] -> N-Acetyl-D-Galactosamine [lysosome] + Alpha-N-Acetylneuraminosyl-(2->3)-Beta-D-Galactosyl-(1->4)-Beta-D-Glucosylceramide [lysosome] + H+ [lysosome] | several | - | Hexd | -
HMR_0836_EXP_3: Beta-N-Acetylhexosaminidase | Gm2A:Gm2-Ganglioside [lysosome] + H2O [lysosome] + 6.32164 prot_Q3THQ0 [cytoplasm] -> N-Acetyl-D-Galactosamine [lysosome] + Alpha-N-Acetylneuraminosyl-(2->3)-Beta-D-Galactosyl-(1->4)-Beta-D-Glucosylceramide [lysosome] + H+ [lysosome] | several | - | Hexa | -
RE2675C2: Re2675C2 | Dihydroceramide + H+ + NADPH + Oxygen + 0.910841 prot_standard -> N-Acylsphingosine + 2 H2O + NADP+ | cytoplasm | - | - | -
RE2677C_1: N-Acylsphingosine Galactosyltransferase | N-Acylsphingosine + 0.910841 prot_standard + Uridine-5'-Diphosphate-D-Galactose -> D-Galactosyl-N-Acylsphingosine + H+ + Uridine Diphosphate | cytoplasm | - | - | -
RE2666C_1: RE2666C | D-Galactosyl-N-Acylsphingosine + 0.910841 prot_standard + Uridine-5'-Diphosphate-D-Galactose -> Digalactosylceramide + H+ + Uridine Diphosphate | cytoplasm | - | - | -
HMR_0912_REV: UDP-Alpha-D-Galactose:Sphingosine 1-Beta-Galactosyltransferase (reversible) | Psychosine + H+ + 0.910841 prot_standard + Uridine Diphosphate -> Sphingosine + Uridine-5'-Diphosphate-D-Galactose | cytoplasm | - | - | -
HMR_0912: UDP-Alpha-D-Galactose:Sphingosine 1-Beta-Galactosyltransferase | 0.910841 prot_standard + Sphingosine + Uridine-5'-Diphosphate-D-Galactose -> Psychosine + H+ + Uridine Diphosphate | cytoplasm | - | - | -
HMR_0809: HMR 0809 | Globoside + 0.910841 prot_standard + Uridine-5'-Diphosphate-D-Galactose -> Galactosylgloboside + H+ + Uridine Diphosphate | cytoplasm | - | - | -
HMR_0816: Ganglioside Galactosyltransferase | Gibberellin A2 + 277.347 prot_Q9Z0F0 + Uridine-5'-Diphosphate-D-Galactose -> Gibberellin A1 + H+ + Uridine Diphosphate | cytoplasm | - | B3galt4 | -
HMR_0817_EXP_1: Beta-Galactoside Alpha-2, 3-Sialyltransferase | Cytidine-5'-Monophosphate-N-Acetyl-Beta-Neuraminate + Gibberellin A1 + 145.102 prot_P54751 -> Cytidine 5'-Monophosphate + Gm1B + H+ | cytoplasm | - | St3gal1 | -
HMR_0822: HMR 0822 | Cytidine-5'-Monophosphate-N-Acetyl-Beta-Neuraminate + Gm1B + 0.280884 prot_P70126 -> Cytidine 5'-Monophosphate + Gd1C + H+ | cytoplasm | - | St8sia5 | -
HMR_0823_EXP_1: HMR 0823 | Cytidine-5'-Monophosphate-N-Acetyl-Beta-Neuraminate + Gm1B + 1.14414 prot_Q6GTI0 -> Cytidine 5'-Monophosphate + N-Acetylneuraminosyl-D-Galactosyl-N-Acetyl-D-Galactosaminyl-(N-Acetylneuraminosyl)-D-Galactosyl-D-Glucosylceramide Dianion + H+ | cytoplasm | - | St6galnac5 | -
HMR_0839: HMR 0839 | Cytidine-5'-Monophosphate-N-Acetyl-Beta-Neuraminate + N-Acetylneuraminosyl-D-Galactosyl-N-Acetyl-D-Galactosaminyl-(N-Acetylneuraminosyl)-D-Galactosyl-D-Glucosylceramide Dianion + 0.280884 prot_P70126 -> Cytidine 5'-Monophosphate + Gt1A + H+ | cytoplasm | - | St8sia5 | -
HMR_0854: Alpha-N-Acetylneuraminate Alpha-2, 8-Sialyltransferase | Cytidine-5'-Monophosphate-N-Acetyl-Beta-Neuraminate + Gt1A + 0.377787 prot_A1E2I1 -> Cytidine 5'-Monophosphate + Gq1B + H+ | cytoplasm | - | St8sia1 | -
HMR_0847_EXP_1: Exo-Alpha-Sialidase | Gq1B + H2O + 0.651262 prot_E9Q0P5 -> N-Acetylneuraminate + Gt1B | cytoplasm | - | Neu2 | -
HMR_0846: HMR 0846 | Cytidine-5'-Monophosphate-N-Acetyl-Beta-Neuraminate + Gt1B + 0.861034 prot_P70126 -> Cytidine 5'-Monophosphate + Gq1B + H+ | cytoplasm | - | St8sia5 | -
HMR_0847_EXP_2: Exo-Alpha-Sialidase | Gq1B + H2O + 5.87416 prot_A0ABA7IXD8 -> N-Acetylneuraminate + Gt1B | cytoplasm | - | Neu3 | -
HMR_0848: HMR 0848 | Cytidine-5'-Monophosphate-N-Acetyl-Beta-Neuraminate + Gt1B + 0.0168674 prot_A0A0A6YW64 -> Cytidine 5'-Monophosphate + Gq1Balpha + H+ | cytoplasm | - | St6galnac6 | -
HMR_0847_EXP_3: Exo-Alpha-Sialidase | Gq1B + H2O + 0.664203 prot_C5NTX9 -> N-Acetylneuraminate + Gt1B | cytoplasm | - | Neu4 | -
HMR_0847_EXP_4: Exo-Alpha-Sialidase | Gq1B + H2O + 0.538539 prot_O35657 -> N-Acetylneuraminate + Gt1B | cytoplasm | - | Neu1 | -
HMR_0853: Alpha-N-Acetylneuraminate Alpha-2, 8-Sialyltransferase | Cytidine-5'-Monophosphate-N-Acetyl-Beta-Neuraminate + N-Acetylneuraminosyl-D-Galactosyl-N-Acetyl-D-Galactosaminyl-(N-Acetylneuraminosyl)-D-Galactosyl-D-Glucosylceramide Dianion + 0.551427 prot_A1E2I1 -> Cytidine 5'-Monophosphate + Gt1B + H+ | cytoplasm | - | St8sia1 | -
HMR_0823_EXP_2: HMR 0823 | Cytidine-5'-Monophosphate-N-Acetyl-Beta-Neuraminate + Gm1B + 0.168774 prot_A0A0A6YVT0 -> Cytidine 5'-Monophosphate + N-Acetylneuraminosyl-D-Galactosyl-N-Acetyl-D-Galactosaminyl-(N-Acetylneuraminosyl)-D-Galactosyl-D-Glucosylceramide Dianion + H+ | cytoplasm | - | St6galnac4 | -
HMR_0823_EXP_3: HMR 0823 | Cytidine-5'-Monophosphate-N-Acetyl-Beta-Neuraminate + Gm1B + 0.0883897 prot_A0A0A6YW64 -> Cytidine 5'-Monophosphate + N-Acetylneuraminosyl-D-Galactosyl-N-Acetyl-D-Galactosaminyl-(N-Acetylneuraminosyl)-D-Galactosyl-D-Glucosylceramide Dianion + H+ | cytoplasm | - | St6galnac6 | -
HMR_0823_EXP_4: HMR 0823 | Cytidine-5'-Monophosphate-N-Acetyl-Beta-Neuraminate + Gm1B + 0.440873 prot_A0A0G2JF56 -> Cytidine 5'-Monophosphate + N-Acetylneuraminosyl-D-Galactosyl-N-Acetyl-D-Galactosaminyl-(N-Acetylneuraminosyl)-D-Galactosyl-D-Glucosylceramide Dianion + H+ | cytoplasm | - | St6galnac3 | -
HMR_0817_EXP_2: Beta-Galactoside Alpha-2, 3-Sialyltransferase | Cytidine-5'-Monophosphate-N-Acetyl-Beta-Neuraminate + Gibberellin A1 + 160.198 prot_Q3V2F4 -> Cytidine 5'-Monophosphate + Gm1B + H+ | cytoplasm | - | St3gal4 | -
HMR_0817_EXP_3: Beta-Galactoside Alpha-2, 3-Sialyltransferase | Cytidine-5'-Monophosphate-N-Acetyl-Beta-Neuraminate + Gibberellin A1 + 33.1991 prot_D3Z3V2 -> Cytidine 5'-Monophosphate + Gm1B + H+ | cytoplasm | - | St3gal2 | -
HMR_0819_EXP_1: Beta-Galactosidase | Gibberellin A1 + H2O + 333.185 prot_Q3TZ78 -> Gibberellin A2 + D-Galactose | cytoplasm | - | Lct | -
HMR_0821_EXP_1: Beta-N-Acetylhexosaminidase | Gibberellin A2 + H2O + 6.38221 prot_Q3TXR9 -> N-Acetyl-D-Galactosamine + Galactosyl Glucosyl Ceramide | cytoplasm | - | Hexb | -
HMR_0815: (N-Acetylneuraminyl)-Galactosylglucosylceramide N-Acetylgalactosaminyltransferase | Galactosyl Glucosyl Ceramide + 0.7901 prot_Q8VDF0 + Uridine-5'-Diphosphate-N-Acetyl-D-Galactosamine -> Gibberellin A2 + H+ + Uridine Diphosphate | cytoplasm | - | B4galnt1 | -
HMR_0821_EXP_2: Beta-N-Acetylhexosaminidase | Gibberellin A2 + H2O + 6.46721 prot_F6UV46 -> N-Acetyl-D-Galactosamine + Galactosyl Glucosyl Ceramide | cytoplasm | - | Hexd | -
HMR_0824: Lactosylceramide Alpha-2, 3-Sialyltransferase | Cytidine-5'-Monophosphate-N-Acetyl-Beta-Neuraminate + Galactosyl Glucosyl Ceramide + 0.261763 prot_A0A0R4J1J3 -> Cytidine 5'-Monophosphate + Alpha-N-Acetylneuraminosyl-(2->3)-Beta-D-Galactosyl-(1->4)-Beta-D-Glucosylceramide + H+ | cytoplasm | - | St3gal5 | -
HMR_0825_EXP_1: Exo-Alpha-Sialidase | Alpha-N-Acetylneuraminosyl-(2->3)-Beta-D-Galactosyl-(1->4)-Beta-D-Glucosylceramide + H2O + 0.125954 prot_E9Q0P5 -> N-Acetylneuraminate + Galactosyl Glucosyl Ceramide | cytoplasm | - | Neu2 | -
HMR_0859: Lactosylceramide 1, 3-N-Acetyl-Beta-D-Glucosaminyltransferase | Galactosyl Glucosyl Ceramide + 152.479 prot_Q8BGY6 + Uridine-5'-Diphosphate-N-Acetyl-Alpha-D-Glucosamine -> Lactotriaosylceramide + H+ + Uridine Diphosphate | cytoplasm | - | B3gnt5 | -
HMR_0860_EXP_1: Glucosaminylgalactosylglucosylceramide Beta-Galactosyltransferase | Lactotriaosylceramide + 170.469 prot_O54905 + Uridine-5'-Diphosphate-D-Galactose -> D-Glucosylceramide + H+ + Uridine Diphosphate | cytoplasm | - | B3galt2 | -
HMR_0864_EXP_1: Galactoside 2-Alpha-L-Fucosyltransferase | D-Glucosylceramide + Guanosine-5'-Diphosphate-L-Fucose + 1682.3 prot_O09160 -> Fuc-alpha1->2Gal-beta1->3GlcNAc-beta1->3Gal-beta1->4Glc-beta1-1'Cer + GDP + H+ | cytoplasm | - | Fut1 | -
HMR_0867: HMR 0867 | Fuc-alpha1->2Gal-beta1->3GlcNAc-beta1->3Gal-beta1->4Glc-beta1-1'Cer + 1.16511 prot_Z4YLB0 + Uridine-5'-Diphosphate-N-Acetyl-D-Galactosamine -> Type Ia Glycolipid + H+ + Uridine Diphosphate | cytoplasm | - | Abo | -
HMR_0870: 3-Galactosyl-N-Acetylglucosaminide 4-Alpha-L-Fucosyltransferase | Type Ia Glycolipid + Guanosine-5'-Diphosphate-L-Fucose + 0.910841 prot_standard -> (Gal)2 (GalNac)1 (Glc)1 (GlcNac)1 (LFuc)2 (Cer)1 + GDP + H+ | cytoplasm | - | - | -
HMR_0873: 3-Galactosyl-N-Acetylglucosaminide 4-Alpha-L-Fucosyltransferase | (Gal)3 (Glc)1 (GlcNac)1 (LFuc)2 (Cer)1 + GDP + H+ + 0.910841 prot_standard -> Gal-Alpha1->3(Fuc-Alpha1->2)Gal-Beta1->3GlcNac-Beta1->3LacCer + Guanosine-5'-Diphosphate-L-Fucose | cytoplasm | - | - | -
HMR_0873_REV: 3-Galactosyl-N-Acetylglucosaminide 4-Alpha-L-Fucosyltransferase (reversible) | Gal-Alpha1->3(Fuc-Alpha1->2)Gal-Beta1->3GlcNac-Beta1->3LacCer + Guanosine-5'-Diphosphate-L-Fucose + 0.910841 prot_standard -> (Gal)3 (Glc)1 (GlcNac)1 (LFuc)2 (Cer)1 + GDP + H+ | cytoplasm | - | - | -
HMR_0864_EXP_2: Galactoside 2-Alpha-L-Fucosyltransferase | D-Glucosylceramide + Guanosine-5'-Diphosphate-L-Fucose + 1557.26 prot_Q9JL27 -> Fuc-alpha1->2Gal-beta1->3GlcNAc-beta1->3Gal-beta1->4Glc-beta1-1'Cer + GDP + H+ | cytoplasm | - | Fut2 | -
HMR_0868: Fucosylgalactoside 3-Alpha-Galactosyltransferase | Fuc-alpha1->2Gal-beta1->3GlcNAc-beta1->3Gal-beta1->4Glc-beta1-1'Cer + 1.16511 prot_Z4YLB0 + Uridine-5'-Diphosphate-D-Galactose -> Gal-Alpha1->3(Fuc-Alpha1->2)Gal-Beta1->3GlcNac-Beta1->3LacCer + H+ + Uridine Diphosphate | cytoplasm | - | Abo | -
HMR_0878_EXP_1: 4-Galactosyl-N-Acetylglucosaminide 3-Alpha-L-Fucosyltransferase | Alpha-N-Acetylneuraminyl-2,3-Beta-D-Galactosyl-1,4-N-Acetyl-Beta-D-Glucosaminyl-1,3-Beta-D-Galactosyl-1,4-D-Glucosylceramide + Guanosine-5'-Diphosphate-L-Fucose + 145.976 prot_O88819 -> Iv3-A-Neuac,Iii3-A-Fuc-Nlc4Cer + GDP + H+ | cytoplasm | - | Fut9 | -
HMR_0878_EXP_2: 4-Galactosyl-N-Acetylglucosaminide 3-Alpha-L-Fucosyltransferase | Alpha-N-Acetylneuraminyl-2,3-Beta-D-Galactosyl-1,4-N-Acetyl-Beta-D-Glucosaminyl-1,3-Beta-D-Galactosyl-1,4-D-Glucosylceramide + Guanosine-5'-Diphosphate-L-Fucose + 154.497 prot_Q11131 -> Iv3-A-Neuac,Iii3-A-Fuc-Nlc4Cer + GDP + H+ | cytoplasm | - | Fut7 | -
HMR_0878_EXP_3: 4-Galactosyl-N-Acetylglucosaminide 3-Alpha-L-Fucosyltransferase | Alpha-N-Acetylneuraminyl-2,3-Beta-D-Galactosyl-1,4-N-Acetyl-Beta-D-Glucosaminyl-1,3-Beta-D-Galactosyl-1,4-D-Glucosylceramide + Guanosine-5'-Diphosphate-L-Fucose + 171.809 prot_Q11127 -> Iv3-A-Neuac,Iii3-A-Fuc-Nlc4Cer + GDP + H+ | cytoplasm | - | Fut4 | -
HMR_0911_EXP_1: 4-Galactosyl-N-Acetylglucosaminide 3-Alpha-L-Fucosyltransferase | Nlc6Cer + Guanosine-5'-Diphosphate-L-Fucose + 0.344229 prot_O88819 -> Iii3Fuc-Nlc6Cer + GDP + H+ | cytoplasm | - | Fut9 | -
HMR_0911_EXP_2: 4-Galactosyl-N-Acetylglucosaminide 3-Alpha-L-Fucosyltransferase | Nlc6Cer + Guanosine-5'-Diphosphate-L-Fucose + 0.740788 prot_Q11127 -> Iii3Fuc-Nlc6Cer + GDP + H+ | cytoplasm | - | Fut4 | -
HMR_0860_EXP_2: Glucosaminylgalactosylglucosylceramide Beta-Galactosyltransferase | Lactotriaosylceramide + 131.92 prot_O54904 + Uridine-5'-Diphosphate-D-Galactose -> D-Glucosylceramide + H+ + Uridine Diphosphate | cytoplasm | - | B3galt1 | -
HMR_0860_EXP_3: Glucosaminylgalactosylglucosylceramide Beta-Galactosyltransferase | Lactotriaosylceramide + 124.875 prot_Q9JI67 + Uridine-5'-Diphosphate-D-Galactose -> D-Glucosylceramide + H+ + Uridine Diphosphate | cytoplasm | - | B3galt5 | -
HMR_0875_EXP_1: HMR 0875 | Lactotriaosylceramide + 0.39112 prot_Q05CE5 + Uridine-5'-Diphosphate-D-Galactose -> Paragloboside + H+ + Uridine Diphosphate | cytoplasm | - | B4galt1 | -
HMR_0876: Neolactotetraosylceramide Alpha-2, 3-Sialyltransferase | Paragloboside + Cytidine-5'-Monophosphate-N-Acetyl-Beta-Neuraminate + 0.0267051 prot_A0A338P6H0 -> Alpha-N-Acetylneuraminyl-2,3-Beta-D-Galactosyl-1,4-N-Acetyl-Beta-D-Glucosaminyl-1,3-Beta-D-Galactosyl-1,4-D-Glucosylceramide + Cytidine 5'-Monophosphate + H+ | cytoplasm | - | St3gal6 | -
HMR_0877: Alpha-N-Acetylneuraminate Alpha-2, 8-Sialyltransferase | Alpha-N-Acetylneuraminyl-2,3-Beta-D-Galactosyl-1,4-N-Acetyl-Beta-D-Glucosaminyl-1,3-Beta-D-Galactosyl-1,4-D-Glucosylceramide + Cytidine-5'-Monophosphate-N-Acetyl-Beta-Neuraminate + 0.551427 prot_A1E2I1 -> 3',8'-LD1 + Cytidine 5'-Monophosphate + H+ | cytoplasm | - | St8sia1 | -
HMR_0889_EXP_1: N-Acetyllactosaminide Beta-1, 3-N-Acetylglucosaminyltransferase | Paragloboside + 80.5903 prot_G3UWI7 + Uridine-5'-Diphosphate-N-Acetyl-Alpha-D-Glucosamine -> N-Acetyl-D-Glucosaminyl-1,3-Beta-D-Galactosyl-1,4-N-Acetyl-Beta-D-Glucosaminyl-1,3-Beta-D-Galactosyl-1,4-Beta-D-Glucosylceramide + H+ + Uridine Diphosphate | cytoplasm | - | B3gnt2 | -
HMR_0890_EXP_1: HMR 0890 | N-Acetyl-D-Glucosaminyl-1,3-Beta-D-Galactosyl-1,4-N-Acetyl-Beta-D-Glucosaminyl-1,3-Beta-D-Galactosyl-1,4-Beta-D-Glucosylceramide + 0.39112 prot_Q05CE5 + Uridine-5'-Diphosphate-D-Galactose -> Nlc6Cer + H+ + Uridine Diphosphate | cytoplasm | - | B4galt1 | -
HMR_0906: HMR 0906 | Nlc6Cer + 3.20423 prot_A2IQH4 + Uridine-5'-Diphosphate-N-Acetyl-Alpha-D-Glucosamine -> (Gal)3 (Glc)1 (Glcnac)3 (Cer)1 + H+ + Uridine Diphosphate | cytoplasm | - | Gcnt2 | -
HMR_0910: HMR 0910 | Cytidine-5'-Monophosphate-N-Acetyl-Beta-Neuraminate + Nlc6Cer + 0.0302521 prot_A0A338P6H0 -> Vi3Neuac-Nlc6Cer + Cytidine 5'-Monophosphate + H+ | cytoplasm | - | St3gal6 | -
HMR_0890_EXP_2: HMR 0890 | N-Acetyl-D-Glucosaminyl-1,3-Beta-D-Galactosyl-1,4-N-Acetyl-Beta-D-Glucosaminyl-1,3-Beta-D-Galactosyl-1,4-Beta-D-Glucosylceramide + 145.517 prot_B1ASJ2 + Uridine-5'-Diphosphate-D-Galactose -> Nlc6Cer + H+ + Uridine Diphosphate | cytoplasm | - | B4galt2 | -
HMR_0890_EXP_3: HMR 0890 | N-Acetyl-D-Glucosaminyl-1,3-Beta-D-Galactosyl-1,4-N-Acetyl-Beta-D-Glucosaminyl-1,3-Beta-D-Galactosyl-1,4-Beta-D-Glucosylceramide + 2.39113 prot_Q3UW35 + Uridine-5'-Diphosphate-D-Galactose -> Nlc6Cer + H+ + Uridine Diphosphate | cytoplasm | - | B4galt4 | -
HMR_0890_EXP_4: HMR 0890 | N-Acetyl-D-Glucosaminyl-1,3-Beta-D-Galactosyl-1,4-N-Acetyl-Beta-D-Glucosaminyl-1,3-Beta-D-Galactosyl-1,4-Beta-D-Glucosylceramide + 0.385159 prot_A0A0A6YXE7 + Uridine-5'-Diphosphate-D-Galactose -> Nlc6Cer + H+ + Uridine Diphosphate | cytoplasm | - | B4galt3 | -
HMR_0889_EXP_2: N-Acetyllactosaminide Beta-1, 3-N-Acetylglucosaminyltransferase | Paragloboside + 164.528 prot_Q8BWP8 + Uridine-5'-Diphosphate-N-Acetyl-Alpha-D-Glucosamine -> N-Acetyl-D-Glucosaminyl-1,3-Beta-D-Galactosyl-1,4-N-Acetyl-Beta-D-Glucosaminyl-1,3-Beta-D-Galactosyl-1,4-Beta-D-Glucosylceramide + H+ + Uridine Diphosphate | cytoplasm | - | B4gat1 | -
HMR_0889_EXP_3: N-Acetyllactosaminide Beta-1, 3-N-Acetylglucosaminyltransferase | Paragloboside + 62.5753 prot_Q1RLK6 + Uridine-5'-Diphosphate-N-Acetyl-Alpha-D-Glucosamine -> N-Acetyl-D-Glucosaminyl-1,3-Beta-D-Galactosyl-1,4-N-Acetyl-Beta-D-Glucosaminyl-1,3-Beta-D-Galactosyl-1,4-Beta-D-Glucosylceramide + H+ + Uridine Diphosphate | cytoplasm | - | B3gnt4 | -
HMR_0889_EXP_4: N-Acetyllactosaminide Beta-1, 3-N-Acetylglucosaminyltransferase | Paragloboside + 148.028 prot_Q3UNJ7 + Uridine-5'-Diphosphate-N-Acetyl-Alpha-D-Glucosamine -> N-Acetyl-D-Glucosaminyl-1,3-Beta-D-Galactosyl-1,4-N-Acetyl-Beta-D-Glucosaminyl-1,3-Beta-D-Galactosyl-1,4-Beta-D-Glucosylceramide + H+ + Uridine Diphosphate | cytoplasm | - | B3gnt3 | -
HMR_0875_EXP_2: HMR 0875 | Lactotriaosylceramide + 145.517 prot_B1ASJ2 + Uridine-5'-Diphosphate-D-Galactose -> Paragloboside + H+ + Uridine Diphosphate | cytoplasm | - | B4galt2 | -
HMR_0875_EXP_3: HMR 0875 | Lactotriaosylceramide + 2.39113 prot_Q3UW35 + Uridine-5'-Diphosphate-D-Galactose -> Paragloboside + H+ + Uridine Diphosphate | cytoplasm | - | B4galt4 | -
HMR_0875_EXP_4: HMR 0875 | Lactotriaosylceramide + 0.385159 prot_A0A0A6YXE7 + Uridine-5'-Diphosphate-D-Galactose -> Paragloboside + H+ + Uridine Diphosphate | cytoplasm | - | B4galt3 | -
HMR_0825_EXP_2: Exo-Alpha-Sialidase | Alpha-N-Acetylneuraminosyl-(2->3)-Beta-D-Galactosyl-(1->4)-Beta-D-Glucosylceramide + H2O + 0.461147 prot_A0ABA7IXD8 -> N-Acetylneuraminate + Galactosyl Glucosyl Ceramide | cytoplasm | - | Neu3 | -
HMR_0825_EXP_3: Exo-Alpha-Sialidase | Alpha-N-Acetylneuraminosyl-(2->3)-Beta-D-Galactosyl-(1->4)-Beta-D-Glucosylceramide + H2O + 0.664203 prot_C5NTX9 -> N-Acetylneuraminate + Galactosyl Glucosyl Ceramide | cytoplasm | - | Neu4 | -
HMR_0825_EXP_4: Exo-Alpha-Sialidase | Alpha-N-Acetylneuraminosyl-(2->3)-Beta-D-Galactosyl-(1->4)-Beta-D-Glucosylceramide + H2O + 0.538539 prot_O35657 -> N-Acetylneuraminate + Galactosyl Glucosyl Ceramide | cytoplasm | - | Neu1 | -
HMR_0827: (N-Acetylneuraminyl)-Galactosylglucosylceramide N-Acetylgalactosaminyltransferase | Alpha-N-Acetylneuraminosyl-(2->3)-Beta-D-Galactosyl-(1->4)-Beta-D-Glucosylceramide + 0.7901 prot_Q8VDF0 + Uridine-5'-Diphosphate-N-Acetyl-D-Galactosamine -> N-Acetyl-Beta-D-Galactosaminyl-(1->4)-[Alpha-N-Acetylneuraminosyl-(2->3)]-Beta-D-Galactosyl-Beta-D-Glucosyl-(1<->1)-Ceramide Anion + H+ + Uridine Diphosphate | cytoplasm | - | B4galnt1 | -
HMR_0828_EXP_1: Beta-N-Acetylhexosaminidase | N-Acetyl-Beta-D-Galactosaminyl-(1->4)-[Alpha-N-Acetylneuraminosyl-(2->3)]-Beta-D-Galactosyl-Beta-D-Glucosyl-(1<->1)-Ceramide Anion + H2O + 6.38221 prot_Q3TXR9 -> N-Acetyl-D-Galactosamine + Alpha-N-Acetylneuraminosyl-(2->3)-Beta-D-Galactosyl-(1->4)-Beta-D-Glucosylceramide | cytoplasm | - | Hexb | -
HMR_0841: Alpha-N-Acetylneuraminate Alpha-2, 8-Sialyltransferase | Cytidine-5'-Monophosphate-N-Acetyl-Beta-Neuraminate + Alpha-N-Acetylneuraminosyl-(2->3)-Beta-D-Galactosyl-(1->4)-Beta-D-Glucosylceramide + 0.551427 prot_A1E2I1 -> Cytidine 5'-Monophosphate + Gd3 + H+ | cytoplasm | - | St8sia1 | -
HMR_0842: (N-Acetylneuraminyl)-Galactosylglucosylceramide N-Acetylgalactosaminyltransferase | Gd3 + 0.7901 prot_Q8VDF0 + Uridine-5'-Diphosphate-N-Acetyl-D-Galactosamine -> GalNac-Beta1->4(Neuac-Alpha2->8Neuac2->3)Gal-Beta1->4Glc-Beta1->1'Cer + H+ + Uridine Diphosphate | cytoplasm | - | B4galnt1 | -
HMR_0843: Ganglioside Galactosyltransferase | GalNac-Beta1->4(Neuac-Alpha2->8Neuac2->3)Gal-Beta1->4Glc-Beta1->1'Cer + 143.181 prot_Q9Z0F0 + Uridine-5'-Diphosphate-D-Galactose -> Gd1B + H+ + Uridine Diphosphate | cytoplasm | - | B3galt4 | -
HMR_0844_EXP_1: Beta-Galactoside Alpha-2, 3-Sialyltransferase | Cytidine-5'-Monophosphate-N-Acetyl-Beta-Neuraminate + Gd1B + 0.229463 prot_P54751 -> Cytidine 5'-Monophosphate + Gt1B + H+ | cytoplasm | - | St3gal1 | -
HMR_0844_EXP_2: Beta-Galactoside Alpha-2, 3-Sialyltransferase | Cytidine-5'-Monophosphate-N-Acetyl-Beta-Neuraminate + Gd1B + 0.143264 prot_Q3V2F4 -> Cytidine 5'-Monophosphate + Gt1B + H+ | cytoplasm | - | St3gal4 | -
HMR_0844_EXP_3: Beta-Galactoside Alpha-2, 3-Sialyltransferase | Cytidine-5'-Monophosphate-N-Acetyl-Beta-Neuraminate + Gd1B + 0.203336 prot_D3Z3V2 -> Cytidine 5'-Monophosphate + Gt1B + H+ | cytoplasm | - | St3gal2 | -
HMR_0855_EXP_1: Alpha-N-Acetylneuraminate Alpha-2, 8-Sialyltransferase | Cytidine-5'-Monophosphate-N-Acetyl-Beta-Neuraminate + Gd3 + 0.280884 prot_P70126 -> Cytidine 5'-Monophosphate + Gt3 + H+ | cytoplasm | - | St8sia5 | -
HMR_0855_EXP_2: Alpha-N-Acetylneuraminate Alpha-2, 8-Sialyltransferase | Cytidine-5'-Monophosphate-N-Acetyl-Beta-Neuraminate + Gd3 + 0.10841 prot_A1E2I1 -> Cytidine 5'-Monophosphate + Gt3 + H+ | cytoplasm | - | St8sia1 | -
HMR_0828_EXP_2: Beta-N-Acetylhexosaminidase | N-Acetyl-Beta-D-Galactosaminyl-(1->4)-[Alpha-N-Acetylneuraminosyl-(2->3)]-Beta-D-Galactosyl-Beta-D-Glucosyl-(1<->1)-Ceramide Anion + H2O + 6.46721 prot_F6UV46 -> N-Acetyl-D-Galactosamine + Alpha-N-Acetylneuraminosyl-(2->3)-Beta-D-Galactosyl-(1->4)-Beta-D-Glucosylceramide | cytoplasm | - | Hexd | -
HMR_0828_EXP_3: Beta-N-Acetylhexosaminidase | N-Acetyl-Beta-D-Galactosaminyl-(1->4)-[Alpha-N-Acetylneuraminosyl-(2->3)]-Beta-D-Galactosyl-Beta-D-Glucosyl-(1<->1)-Ceramide Anion + H2O + 6.32164 prot_Q3THQ0 -> N-Acetyl-D-Galactosamine + Alpha-N-Acetylneuraminosyl-(2->3)-Beta-D-Galactosyl-(1->4)-Beta-D-Glucosylceramide | cytoplasm | - | Hexa | -
HMR_0829: Ganglioside Galactosyltransferase | N-Acetyl-Beta-D-Galactosaminyl-(1->4)-[Alpha-N-Acetylneuraminosyl-(2->3)]-Beta-D-Galactosyl-Beta-D-Glucosyl-(1<->1)-Ceramide Anion + 143.181 prot_Q9Z0F0 + Uridine-5'-Diphosphate-D-Galactose -> Ganglioside Gm1 + H+ + Uridine Diphosphate | cytoplasm | - | B3galt4 | -
HMR_0830_EXP_1: Beta-Galactosidase | Ganglioside Gm1 + H2O + 3.2317 prot_Q3TZ78 -> D-Galactose + N-Acetyl-Beta-D-Galactosaminyl-(1->4)-[Alpha-N-Acetylneuraminosyl-(2->3)]-Beta-D-Galactosyl-Beta-D-Glucosyl-(1<->1)-Ceramide Anion | cytoplasm | - | Lct | -
HMR_0851: Alpha-N-Acetylneuraminate Alpha-2, 8-Sialyltransferase | Cytidine-5'-Monophosphate-N-Acetyl-Beta-Neuraminate + N-Acetyl-Beta-D-Galactosaminyl-(1->4)-[Alpha-N-Acetylneuraminosyl-(2->3)]-Beta-D-Galactosyl-Beta-D-Glucosyl-(1<->1)-Ceramide Anion + 0.551427 prot_A1E2I1 -> Cytidine 5'-Monophosphate + GalNac-Beta1->4(Neuac-Alpha2->8Neuac2->3)Gal-Beta1->4Glc-Beta1->1'Cer + H+ | cytoplasm | - | St8sia1 | -
HMR_0830_EXP_2: Beta-Galactosidase | Ganglioside Gm1 + H2O + 6.15279 prot_Q8VC60 -> D-Galactose + N-Acetyl-Beta-D-Galactosaminyl-(1->4)-[Alpha-N-Acetylneuraminosyl-(2->3)]-Beta-D-Galactosyl-Beta-D-Glucosyl-(1<->1)-Ceramide Anion | cytoplasm | - | Glb1l | -
HMR_0830_EXP_3: Beta-Galactosidase | Ganglioside Gm1 + H2O + 2031.14 prot_Q3TAW7 -> D-Galactose + N-Acetyl-Beta-D-Galactosaminyl-(1->4)-[Alpha-N-Acetylneuraminosyl-(2->3)]-Beta-D-Galactosyl-Beta-D-Glucosyl-(1<->1)-Ceramide Anion | cytoplasm | - | Glb1 | -
HMR_0837_EXP_1: Beta-Galactoside Alpha-2, 3-Sialyltransferase | Cytidine-5'-Monophosphate-N-Acetyl-Beta-Neuraminate + Ganglioside Gm1 + 1.1777 prot_P54751 -> Cytidine 5'-Monophosphate + N-Acetylneuraminosyl-D-Galactosyl-N-Acetyl-D-Galactosaminyl-(N-Acetylneuraminosyl)-D-Galactosyl-D-Glucosylceramide Dianion + H+ | cytoplasm | - | St3gal1 | -
HMR_0837_EXP_2: Beta-Galactoside Alpha-2, 3-Sialyltransferase | Cytidine-5'-Monophosphate-N-Acetyl-Beta-Neuraminate + Ganglioside Gm1 + 0.0778407 prot_Q3V2F4 -> Cytidine 5'-Monophosphate + N-Acetylneuraminosyl-D-Galactosyl-N-Acetyl-D-Galactosaminyl-(N-Acetylneuraminosyl)-D-Galactosyl-D-Glucosylceramide Dianion + H+ | cytoplasm | - | St3gal4 | -
HMR_0837_EXP_3: Beta-Galactoside Alpha-2, 3-Sialyltransferase | Cytidine-5'-Monophosphate-N-Acetyl-Beta-Neuraminate + Ganglioside Gm1 + 1.50318 prot_D3Z3V2 -> Cytidine 5'-Monophosphate + N-Acetylneuraminosyl-D-Galactosyl-N-Acetyl-D-Galactosaminyl-(N-Acetylneuraminosyl)-D-Galactosyl-D-Glucosylceramide Dianion + H+ | cytoplasm | - | St3gal2 | -
HMR_0852: Alpha-N-Acetylneuraminate Alpha-2, 8-Sialyltransferase | Cytidine-5'-Monophosphate-N-Acetyl-Beta-Neuraminate + Ganglioside Gm1 + 0.369916 prot_A1E2I1 -> Cytidine 5'-Monophosphate + Gd1B + H+ | cytoplasm | - | St8sia1 | -
HMR_0821_EXP_3: Beta-N-Acetylhexosaminidase | Gibberellin A2 + H2O + 6.32164 prot_Q3THQ0 -> N-Acetyl-D-Galactosamine + Galactosyl Glucosyl Ceramide | cytoplasm | - | Hexa | -
HMR_0849_EXP_1: Lactosylceramide Alpha-2, 3-Sialyltransferase | Cytidine-5'-Monophosphate-N-Acetyl-Beta-Neuraminate + Gibberellin A2 + 23.1911 prot_C0J8I2 -> Cytidine 5'-Monophosphate + N-Acetyl-Beta-D-Galactosaminyl-(1->4)-[Alpha-N-Acetylneuraminosyl-(2->3)]-Beta-D-Galactosyl-Beta-D-Glucosyl-(1<->1)-Ceramide Anion + H+ | cytoplasm | - | St6galnac2 | -
HMR_0849_EXP_2: Lactosylceramide Alpha-2, 3-Sialyltransferase | Cytidine-5'-Monophosphate-N-Acetyl-Beta-Neuraminate + Gibberellin A2 + 42.0135 prot_A0A0R4J1J3 -> Cytidine 5'-Monophosphate + N-Acetyl-Beta-D-Galactosaminyl-(1->4)-[Alpha-N-Acetylneuraminosyl-(2->3)]-Beta-D-Galactosyl-Beta-D-Glucosyl-(1<->1)-Ceramide Anion + H+ | cytoplasm | - | St3gal5 | -
HMR_0819_EXP_2: Beta-Galactosidase | Gibberellin A1 + H2O + 178.555 prot_Q8VC60 -> Gibberellin A2 + D-Galactose | cytoplasm | - | Glb1l | -
HMR_0819_EXP_3: Beta-Galactosidase | Gibberellin A1 + H2O + 2031.14 prot_Q3TAW7 -> Gibberellin A2 + D-Galactose | cytoplasm | - | Glb1 | -
HMR_0820: Lactosylceramide Alpha-2, 3-Sialyltransferase | Cytidine-5'-Monophosphate-N-Acetyl-Beta-Neuraminate + Gibberellin A1 + 103.007 prot_A0A0R4J1J3 -> Cytidine 5'-Monophosphate + Ganglioside Gm1 + H+ | cytoplasm | - | St3gal5 | -
RE2677E_1: N-Acylsphingosine Galactosyltransferase | N-Acylsphingosine [extracellular] + 0.910841 prot_standard [cytoplasm] + Uridine-5'-Diphosphate-D-Galactose [extracellular] -> D-Galactosyl-N-Acylsphingosine [extracellular] + H+ [extracellular] + Uridine Diphosphate [extracellular] | several | - | - | -
RE2677G_1: N-Acylsphingosine Galactosyltransferase | N-Acylsphingosine [Golgi] + 0.910841 prot_standard [cytoplasm] + Uridine-5'-Diphosphate-D-Galactose [Golgi] -> D-Galactosyl-N-Acylsphingosine [Golgi] + H+ [Golgi] + Uridine Diphosphate [Golgi] | several | - | - | -
B3GNT38g: UDP-GlcNAc:betaGal beta-1,3-N-acetylglucosaminyltransferase 3, Golgi apparatus | D-Galactosyl-N-Acylsphingosine [Golgi] + 3.53932 prot_Q3TPM8 [cytoplasm] + Uridine-5'-Diphosphate-D-Galactose [Golgi] -> Digalactosylceramide [Golgi] + H+ [Golgi] + Uridine Diphosphate [Golgi] | several | - | B4galt6 | -
RE2677N_1: N-Acylsphingosine Galactosyltransferase | N-Acylsphingosine [nucleus] + 0.910841 prot_standard [cytoplasm] + Uridine-5'-Diphosphate-D-Galactose [nucleus] -> D-Galactosyl-N-Acylsphingosine [nucleus] + H+ [nucleus] + Uridine Diphosphate [nucleus] | several | - | - | -
RE2677R_1_EXP_1: N-Acylsphingosine Galactosyltransferase | N-Acylsphingosine [endoplasmic_reticulum] + 933.788 prot_Q64676 [cytoplasm] + Uridine-5'-Diphosphate-D-Galactose [endoplasmic_reticulum] -> D-Galactosyl-N-Acylsphingosine [endoplasmic_reticulum] + H+ [endoplasmic_reticulum] + Uridine Diphosphate [endoplasmic_reticulum] | several | - | Ugt8a | -
RE2677R_1_EXP_2: N-Acylsphingosine Galactosyltransferase | N-Acylsphingosine [endoplasmic_reticulum] + 4.14955 prot_Q3TPM8 [cytoplasm] + Uridine-5'-Diphosphate-D-Galactose [endoplasmic_reticulum] -> D-Galactosyl-N-Acylsphingosine [endoplasmic_reticulum] + H+ [endoplasmic_reticulum] + Uridine Diphosphate [endoplasmic_reticulum] | several | - | B4galt6 | -
RE2717L: Galactosylceramidase | Psychosine [lysosome] + H2O [lysosome] + 0.123808 prot_P54818 [cytoplasm] -> D-Galactose [lysosome] + Sphingosine [lysosome] | several | - | Galc | -
HMR_0803: Alpha-Galactosidase | H2O + 0.0119597 prot_A2BDV6 + Trihexosyl Ceramide -> D-Galactose + Galactosyl Glucosyl Ceramide | cytoplasm | - | Gla | -
HMR_0805: Globotriaosylceramide 3-Beta-N-Acetylgalactosaminyltransferase | 9678.22 prot_Q920V1 + Trihexosyl Ceramide + Uridine-5'-Diphosphate-N-Acetyl-D-Galactosamine -> Globoside + H+ + Uridine Diphosphate | cytoplasm | - | B3galnt1 | -
HMR_0807_EXP_1: Beta-N-Acetylhexosaminidase | Globoside + H2O + 6.38221 prot_Q3TXR9 -> N-Acetyl-D-Galactosamine + Trihexosyl Ceramide | cytoplasm | - | Hexb | -
HMR_0807_EXP_2: Beta-N-Acetylhexosaminidase | Globoside + H2O + 6.46721 prot_F6UV46 -> N-Acetyl-D-Galactosamine + Trihexosyl Ceramide | cytoplasm | - | Hexd | -
HMR_0807_EXP_3: Beta-N-Acetylhexosaminidase | Globoside + H2O + 6.32164 prot_Q3THQ0 -> N-Acetyl-D-Galactosamine + Trihexosyl Ceramide | cytoplasm | - | Hexa | -
HMR_0810: Globoside Alpha-N-Acetylgalactosaminyltransferase | Globoside + 95343.7 prot_Q8VI38 + Uridine-5'-Diphosphate-N-Acetyl-D-Galactosamine -> N-Acetyl-D-galactosaminyl-N-Acetyl-D-galactosaminyl-1,3-D-galactosyl-1,4-D-galactosyl-1,4-D-glucosylceramide + H+ + Uridine Diphosphate | cytoplasm | - | Gbgt1 | -
HMR_0811: Alpha-N-Acetylgalactosaminidase | N-Acetyl-D-galactosaminyl-N-Acetyl-D-galactosaminyl-1,3-D-galactosyl-1,4-D-galactosyl-1,4-D-glucosylceramide + H2O + 0.804959 prot_Q9QWR8 -> N-Acetyl-D-Galactosamine + Globoside | cytoplasm | - | Naga | -
HMR_0806: Globotriaosylceramide 3-Beta-N-Acetylgalactosaminyltransferase | 9678.22 prot_Q920V1 [cytoplasm] + Trihexosyl Ceramide [lysosome] + Uridine-5'-Diphosphate-N-Acetyl-D-Galactosamine [lysosome] -> Globoside [lysosome] + H+ [lysosome] + Uridine Diphosphate [lysosome] | several | - | B3galnt1 | -
HMR_0808_EXP_1: Beta-N-Acetylhexosaminidase | Globoside [lysosome] + H2O [lysosome] + 6.38221 prot_Q3TXR9 [cytoplasm] -> N-Acetyl-D-Galactosamine [lysosome] + Trihexosyl Ceramide [lysosome] | several | - | Hexb | -
HMR_0808_EXP_2: Beta-N-Acetylhexosaminidase | Globoside [lysosome] + H2O [lysosome] + 6.46721 prot_F6UV46 [cytoplasm] -> N-Acetyl-D-Galactosamine [lysosome] + Trihexosyl Ceramide [lysosome] | several | - | Hexd | -
HMR_0808_EXP_3: Beta-N-Acetylhexosaminidase | Globoside [lysosome] + H2O [lysosome] + 6.32164 prot_Q3THQ0 [cytoplasm] -> N-Acetyl-D-Galactosamine [lysosome] + Trihexosyl Ceramide [lysosome] | several | - | Hexa | -

Genes: B4galt6, Galc, Gla, B3galnt1, Hexb, Hexd, Hexa, Gbgt1, Naga, B4galnt1, B3galt4, St3gal1, St3gal4, St3gal2, Lct, Glb1l, Glb1, St3gal5, St8sia5, St6galnac5, St6galnac4, St6galnac6, St6galnac3, Neu2, Neu3, Neu4, Neu1, Gm2a, St8sia1, St6galnac2, B3gnt5, B3galt2, B3galt1, B3galt5, Fut1, Fut2, Abo, B4galt1, B4galt2, B4galt4, B4galt3, St3gal6, Fut9, Fut7, Fut4, B3gnt2, B4gat1, B3gnt4, B3gnt3, Gcnt2, Ugt8a